Pentose and glucuronate interconversions in Parabacteroides goldsteinii DSM 19448 WAL 12034
Subsystem of AGORA2 Parabacteroides goldsteinii DSM 19448 WAL 12034, a genome-scale metabolic model of Parabacteroides goldsteinii DSM 19448 WAL 12034, version 2.01. It holds 10 reactions and 9 genes.
Reactions are grouped by the subsystem they have in other AGORA2 strains.

- D-ribulose 5-phosphate(2-) ⇌ D-Arabinose 5-phosphate in the cytoplasm. arabinose-5-phosphate isomerase (EC 5.3.1.13), encoded by HMPREF1535_RS07740.
- L-arabinitol + NADP+ ⇌ L-arabinose + H+ + NADPH in the cytoplasm. L-arabinitol:NADP oxidoreductase (EC 1.1.1.21), encoded by HMPREF1535_RS06395.
- D-glucuronate ⇌ D-Fructuronate in the cytoplasm. glucuronate isomerase (D-glucuronate) (EC 5.3.1.12), encoded by HMPREF1535_RS10125.
- D-Mannonate + NAD+ ⇌ D-Fructuronate + H+ + NADH in the cytoplasm. Mannonate oxidoreductase (EC 1.1.1.57), encoded by HMPREF1535_RS23205.
- D-Galacturonate ⇌ D-Tagaturonate in the cytoplasm. glucuronate isomerase (D-galacturonate) (EC 5.3.1.12), encoded by HMPREF1535_RS10125.
- D-Altronate + NAD+ ⇌ H+ + NADH + D-Tagaturonate in the cytoplasm. tagaturonate reductase (EC 1.1.1.58), encoded by HMPREF1535_RS06895.
- D-Mannonate → 2-Dehydro-3-deoxy-D-gluconate + H2O in the cytoplasm. D-mannonate hydrolyase (EC 4.2.1.8), encoded by HMPREF1535_RS23200.
- 2-Dehydro-3-deoxy-D-gluconate + ATP → 2-Dehydro-3-deoxy-D-gluconate 6-phosphate + ADP + H+ in the cytoplasm. 2-dehydro-3-deoxygluconokinase (EC 2.7.1.178, 2.7.1.45), encoded by HMPREF1535_RS10135.
- ATP + L-xylulose ⇌ ADP + H+ + L-Xylulose 1-phosphate in the cytoplasm. Rhamnulokinase (EC 2.7.1.5), encoded by HMPREF1535_RS20060.
- aldehydo-D-xylose ⇌ D-xylulose in the cytoplasm. xylose isomerase (EC 5.3.1.5), encoded by HMPREF1535_RS15595.